Fatty acid activation in an organism or community that the file does not name
Subsystem of SRR9220567.asm1 (Gibbons-Lab/2021_microbiome_course_data), a genome-scale metabolic model of an organism or community that the file does not name. It holds 7 reactions and 7 genes.
The model file names no subsystems; reactions are grouped by the subsystem or pathway that their identifiers have in BiGG, VMH, KEGG or MetaCyc, so a group may be only a fragment of its pathway.

1. Fatty acid  CoA ligase  hexadecanoate, EC 6.2.1.3
   ATP + CoA + Hexadecanoate (n-C16:0) → AMP + Palmitoyl-CoA (n-C16:0CoA) + Diphosphate  (cytosol)
   Genes: k141_148_39 or k141_152_158 or k141_283_30 or k141_289_21 or k141_421_25 or k141_98_87
   Rhea 30751, 30752; KEGG R01280; MetaNetX MNXR99153

2. Fatty acid  CoA ligase  hexadecenoate
   ATP + CoA + Hexadecenoate (n-C16:1) → AMP + Hexadecenoyl-CoA (n-C16:1CoA) + Diphosphate  (cytosol)
   Genes: k141_152_158 or k141_283_30 or k141_289_21 or k141_421_25 or k141_98_87
   MetaNetX MNXR99156

3. Fatty acid  CoA ligase  octadecanoate, EC 6.2.1.3
   ATP + CoA + Octadecanoate (n-C18:0) → AMP + Diphosphate + Stearoyl-CoA (n-C18:0CoA)  (cytosol)
   Genes: k141_152_158 or k141_289_21 or k141_421_25 or k141_98_87
   Rhea 33615, 33616; MetaNetX MNXR99164

4. Fatty acid  CoA ligase  octadecenoate
   ATP + CoA + Octadecenoate (n-C18:1) → AMP + Octadecenoyl-CoA (n-C18:1CoA) + Diphosphate  (cytosol)
   Genes: k141_148_39 or k141_152_158 or k141_283_30 or k141_289_21 or k141_421_25 or k141_83_78 or k141_98_87
   MetaNetX MNXR99168

5. Fatty-acid--CoA ligase
   ATP + CoA + Vaccenic acid → AMP + Diphosphate + Vaccenyl coenzyme A  (cytosol)
   Genes: k141_152_158
   MetaNetX MNXR99170

6. Linoleic acid:CoA ligase (AMP-forming), EC 6.2.1.3
   ATP + CoA + Linoleic acid (all cis C18:2) n-6 → AMP + Linoleic coenzyme A + Diphosphate  (cytosol)
   Genes: k141_152_158 or k141_289_21 or k141_421_25 or k141_98_87
   Rhea 33651, 33652; MetaNetX MNXR99175

7. Fatty-acid--CoA ligase (octanoate), EC 6.2.1.3
   ATP + CoA + Octanoate (n-C8:0) → AMP + Octanoyl-CoA (n-C8:0CoA) + Diphosphate  (cytosol)
   Genes: k141_148_39 or k141_152_158 or k141_289_21 or k141_421_25 or k141_98_87
   Rhea 33631, 33632; MetaNetX MNXR99205